Butanoate metabolism - Bifidobacterium breve 689b
KEGG pathway bbrv00650
Organism: Bifidobacterium breve 689b (Prokaryotes > Bacteria > Actinomycetota > Bifidobacterium)
The steps and any description are KEGG's general ones. This genome's genes are matched to them by orthology.
Class: Metabolism > Carbohydrate metabolism

[Reactions]
  Succinate <=> Fumarate. Quinone + Succinate <=> Hydroquinone + Fumarate (R02164, EC 1.3.5.1). Catalysed by succinate dehydrogenase flavoprotein subunit: B689b_0834; succinate dehydrogenase iron-sulfur subunit: B689b_0833.
  Pyruvate => Acetyl-CoA. Acetyl-CoA + Formate <=> CoA + Pyruvate (R00212, EC 2.3.1.54). Catalysed by formate C-acetyltransferase: B689b_0819.
  Pyruvate => (S)-2-Acetolactate. (S)-2-Acetolactate + CO2 <=> 2 Pyruvate (R00226, EC 2.2.1.6). Catalysed by acetolactate synthase I/II/III large subunit: B689b_0387; acetolactate synthase I/III small subunit: B689b_0386.
  (S)-2-Acetolactate => (R)-Acetoin. (S)-2-Acetolactate <=> (R)-Acetoin + CO2 (R02948, EC 4.1.1.5). Catalysed by acetolactate decarboxylase: B689b_1672.
  Butanal => Butanoyl-CoA. Butanal + CoA + NAD+ <=> Butanoyl-CoA + NADH + H+ (R01172, EC 1.2.1.10). Catalysed by acetaldehyde dehydrogenase / alcohol dehydrogenase: B689b_1674.
